Amino sugar and nucleotide sugar metabolism in Yarrowia lipolytica
Subsystem of Genome-scale model of Yarrowia lipolytica W29 (yhong075-sketch/iyali26_gem), a genome-scale metabolic model of Yarrowia lipolytica. It holds 14 reactions and 20 genes.

- ATP + D-glucosamine -> H+_p+1 + ADP + alpha-D-glucosamine 6-phosphate in the cytoplasm. ATP:D-glucosamine 6-phosphotransferase (EC 2.7.1.1, 2.7.1.-), encoded by COBRAProtein414 [YALI1B29133g] or YALI1_E18539g [YALI1E18539g] or COBRAProtein971 [YALI1E24028g].
- L-glutamine + D-fructose 6-phosphate + 2 H+_p+1 -> L-glutamate + alpha-D-glucosamine 6-phosphate in the cytoplasm. glutamine-fructose-6-phosphate transaminase (EC 2.6.1.16), encoded by YALI1_B27874g [YALI1B27874g].
- H2O + alpha-D-glucosamine 6-phosphate -> ammonium + D-fructose 6-phosphate + 2 H+_p+1 in the cytoplasm. glucosamine-6-phosphate deaminase (EC 3.5.99.6), encoded by YALI1_C01965g [YALI1C01965g].
- alpha-D-glucosamine 1-phosphate + H+_p+1 <-> alpha-D-glucosamine 6-phosphate in the cytoplasm. phosphoglucosamine mutase (EC 5.4.2.10, 5.4.2.3), encoded by YALI1_E35005g [YALI1E35005g].
- acetyl-CoA + alpha-D-glucosamine 6-phosphate <-> CoA + N-acetyl-D-glucosamine 6-phosphate in the cytoplasm. N-acetylglucosamine-6-phosphate synthase (EC 2.3.1.4), encoded by YALI1_D25450g [YALI1D25450g].
- N-acetyl-D-glucosamine 6-phosphate <-> N-acetyl-alpha-D-glucosamine 1-phosphate in the cytoplasm. phosphoacetylglucosamine mutase (EC 5.4.2.3), encoded by YALI1_E35005g [YALI1E35005g].
- UTP + N-acetyl-alpha-D-glucosamine 1-phosphate <-> 2 H+_p+1 + diphosphate + UDP-N-acetyl-alpha-D-glucosamine in the cytoplasm. UDP-N-acetylglucosamine diphosphorylase (EC 2.7.7.23), encoded by YALI1_E03762g [YALI1E03762g].
- H+_p+1 + UTP + N-acetyl-alpha-D-glucosamine 1-phosphate -> diphosphate + UDP-N-acetyl-D-glucosamine in the cytoplasm. UTP:N-acetyl-alpha-D-glucosamine-1-phosphate uridylyltransferase (EC 2.7.7.23), encoded by YALI1_E03762g [YALI1E03762g].
- UDP-N-acetyl-alpha-D-glucosamine -> H+_p+1 + UDP + chitin in the cytoplasm. chitin synthase (EC 2.4.1.16), encoded by YALI1_B21313g [YALI1B21313g] or YALI1_D34288g [YALI1D34288g] or YALI1_D04055g [YALI1D04055g] or YALI1_C33406g [YALI1C33406g] or COBRAProtein239 [YALI1E13223g] or COBRAProtein240 [YALI1E26181g] or YALI1_F36415g [YALI1F36415g].
- H2O [cytoplasm] + chitin [cytoplasm] -> H+_p+1 [cytoplasm] + acetate [cytoplasm] + chitosan [endosome]. chitin deacetylase (EC 3.5.1.41), encoded by YALI1_F38476g [YALI1F38476g].
- H2O + chitin -> N-Acetyl-D-Glucosamine in the cytoplasm. [1,4-(N-Acetyl-beta-D-glucosaminyl)]n glycanohydrolase (EC 3.2.1.14), encoded by YALI1_A02198g [YALI1A02198g] or YALI1_D28351g [YALI1D28351g] or YALI1_F06904g [YALI1F06904g].
- ATP + N-Acetyl-D-Glucosamine -> ADP + N-acetyl-D-glucosamine 6-phosphate in the cytoplasm. N-Acetyl-D-Glucosamine kinase (EC 2.7.1.162), no gene assigned.
- H2O + N-acetyl-D-glucosamine 6-phosphate -> acetate + alpha-D-glucosamine 6-phosphate in the cytoplasm. N-Acetyl-D-glucosamine-6-phosphate amidohydrolase (EC 3.5.1.25), encoded by YALI1_E23988g [YALI1E23988g].
- N-acetyl-D-glucosamine 6-phosphate <-> N-acetyl-alpha-D-glucosamine 1-phosphate in the cytoplasm. N-Acetyl-D-glucosamine 1-phosphate 1,6-phosphomutase (EC 5.4.2.3), encoded by YALI1_E35005g [YALI1E35005g].